One carbon pool by folate in Ligilactobacillus pobuzihii
Subsystem of Lactobacillus pobuzihii strain NBRC 103219 (Tjmoutinho/Lactobacillus), a genome-scale metabolic model of Ligilactobacillus pobuzihii. It holds 7 reactions and 5 genes.
The model file names no subsystems; reactions are grouped by the subsystem or pathway that their identifiers have in BiGG, VMH, KEGG or MetaCyc, so a group may be only a fragment of its pathway.

1. 5,10-methylenetetrahydrofolate:NADP+ oxidoreductase, EC 1.5.1.5
   NADP + 5-10-Methylenetetrahydrofolate <=> NADPH + 5-10-Methenyltetrahydrofolate  (cytosol)
   Genes: 449659_._4_._peg_._981 and 449659_._4_._peg_._981

2. 5,10-Methenyltetrahydrofolate 5-hydrolase(decyclizing), EC 3.5.4.9
   H2O + 5-10-Methenyltetrahydrofolate <=> H+ + 10-Formyltetrahydrofolate  (cytosol)
   Genes: 449659_._4_._peg_._217 or (449659_._4_._peg_._981 and 449659_._4_._peg_._981)

3. Formate:tetrahydrofolate ligase (ADP-forming), EC 6.3.4.3
   ATP + Formate + Tetrahydrofolate <=> ADP + Phosphate + 10-Formyltetrahydrofolate  (cytosol)
   Genes: 449659_._4_._peg_._217

4. 5-Formyltetrahydrofolate:L-glutamate N-formiminotransferase, EC 2.1.2.5
   L-Glutamate + 5-Formyltetrahydrofolate <=> H+ + Tetrahydrofolate + N-Formyl-L-glutamate  (cytosol)
   Genes: 449659_._4_._peg_._50

5. 5,6,7,8-Tetrahydrofolate:NADP+ oxidoreductase, EC 1.5.1.3
   NADP + Tetrahydrofolate <=> NADPH + H+ + Dihydrofolate  (cytosol)
   Genes: 449659_._4_._peg_._1955

6. Dihydrofolate:NADP+ oxidoreductase, EC 1.5.1.3
   NADP + Dihydrofolate <=> NADPH + H+ + Folate  (cytosol)
   Genes: 449659_._4_._peg_._1955

7. 5-Formyltetrahydrofolate cyclo-ligase (ADP-forming), EC 6.3.3.2
   ATP + 5-Formyltetrahydrofolate => ADP + Phosphate + 5-10-Methenyltetrahydrofolate  (cytosol)
   Genes: 449659_._4_._peg_._37

Genes: 449659_._4_._peg_._981, 449659_._4_._peg_._50, 449659_._4_._peg_._217, 449659_._4_._peg_._37, 449659_._4_._peg_._1955